# Pentose phosphate pathway - Sphingopyxis sp. MG
KEGG pathway spho00030
Organism: Sphingopyxis sp. MG (Prokaryotes > Bacteria > Alphaproteobacteria > Sphingopyxis)
Projected from a reference pathway through KEGG orthologs, so not all of it need apply to this organism.
Class: Metabolism > Carbohydrate metabolism

Pentose phosphate pathway, non-oxidative phase, fructose-6P => ribose-5P (module M00007, complete in this genome):
1. D-Fructose 6-phosphate + D-Glyceraldehyde 3-phosphate <=> D-Erythrose 4-phosphate + D-Xylulose 5-phosphate (R01067, EC 2.2.1.1). Catalysed by transketolase: C3E99_02385, C3E99_02390, tkt (C3E99_08170).
2. D-Erythrose 4-phosphate + D-Fructose 6-phosphate <=> Sedoheptulose 7-phosphate + D-Glyceraldehyde 3-phosphate. Sedoheptulose 7-phosphate + D-Glyceraldehyde 3-phosphate <=> D-Erythrose 4-phosphate + D-Fructose 6-phosphate (R08575, EC 2.2.1.2). Catalysed by transaldolase: fsa (C3E99_13585).
3. Sedoheptulose 7-phosphate + D-Glyceraldehyde 3-phosphate <=> D-Ribose 5-phosphate + D-Xylulose 5-phosphate (R01641, EC 2.2.1.1). Catalysed by transketolase: C3E99_02385, C3E99_02390, tkt.
4. D-Xylulose 5-phosphate <=> D-Ribulose 5-phosphate. D-Ribulose 5-phosphate <=> D-Xylulose 5-phosphate (R01529, EC 5.1.3.1). Catalysed by ribulose-phosphate 3-epimerase: C3E99_13875.
5. D-Ribulose 5-phosphate <=> D-Ribose 5-phosphate. D-Ribose 5-phosphate <=> D-Ribulose 5-phosphate (R01056, EC 5.3.1.6). Catalysed by ribose 5-phosphate isomerase B: rpiB (C3E99_06595).

Pentose phosphate pathway (Pentose phosphate cycle) (module M00004, partly present):
1. beta-D-Glucose 6-phosphate => D-Glucono-1,5-lactone 6-phosphate. beta-D-Glucose 6-phosphate + NADP+ <=> D-Glucono-1,5-lactone 6-phosphate + NADPH + H+ (R02736, EC 1.1.1.363, 1.1.1.49). Catalysed by glucose-6-phosphate 1-dehydrogenase: zwf (C3E99_12540). Alternatively: beta-D-Glucose 6-phosphate + NAD+ <=> D-Glucono-1,5-lactone 6-phosphate + NADH + H+ (R10907, EC 1.1.1.363). Catalysed by glucose-6-phosphate 1-dehydrogenase: zwf.
2. D-Glucono-1,5-lactone 6-phosphate => 6-Phospho-D-gluconate. Reaction R02035. No gene is listed for this step.
3. 6-Phospho-D-gluconate => D-Ribulose 5-phosphate. Reaction R01528 or R10221. No gene is listed for this step.
4. D-Ribulose 5-phosphate <=> D-Xylulose 5-phosphate. Reaction R01529 (C3E99_13875), as in step 4 of module M00007.
5. From the product of step 3: D-Ribulose 5-phosphate <=> D-Ribose 5-phosphate. Reaction R01056 (rpiB), as in step 5 of module M00007.
6. D-Ribose 5-phosphate + D-Xylulose 5-phosphate <=> Sedoheptulose 7-phosphate + D-Glyceraldehyde 3-phosphate. Reaction R01641 (C3E99_02385, C3E99_02390, tkt), as in step 3 of module M00007.
7. Sedoheptulose 7-phosphate + D-Glyceraldehyde 3-phosphate <=> D-Erythrose 4-phosphate + D-Fructose 6-phosphate. Reaction R08575 (fsa), as in step 2 of module M00007.
8. D-Erythrose 4-phosphate + D-Xylulose 5-phosphate <=> D-Fructose 6-phosphate + D-Glyceraldehyde 3-phosphate. Reaction R01067 (C3E99_02385, C3E99_02390, tkt), as in step 1 of module M00007.
9. D-Fructose 6-phosphate <=> alpha-D-Glucose 6-phosphate. alpha-D-Glucose 6-phosphate <=> D-Fructose 6-phosphate (R13199, EC 5.3.1.9). Catalysed by glucose-6-phosphate isomerase: C3E99_09055.
10. alpha-D-Glucose 6-phosphate <=> beta-D-Glucose 6-phosphate (R02739, EC 5.3.1.9). Catalysed by glucose-6-phosphate isomerase: C3E99_09055.

Entner-Doudoroff pathway, glucose-6P => glyceraldehyde-3P + pyruvate (module M00008, partly present):
1. beta-D-Glucose 6-phosphate => D-Glucono-1,5-lactone 6-phosphate. Reaction R02736 (zwf), as in step 1 of module M00004.
2. D-Glucono-1,5-lactone 6-phosphate => 6-Phospho-D-gluconate. Reaction R02035. No gene is listed for this step.
3. 6-Phospho-D-gluconate => 2-Dehydro-3-deoxy-6-phospho-D-gluconate. 6-Phospho-D-gluconate <=> 2-Dehydro-3-deoxy-6-phospho-D-gluconate + H2O (R02036, EC 4.2.1.12). Catalysed by phosphogluconate dehydratase: C3E99_12535.
4. 2-Dehydro-3-deoxy-6-phospho-D-gluconate <=> D-Glyceraldehyde 3-phosphate + Pyruvate (R05605, EC 4.1.2.14). Catalysed by 2-dehydro-3-deoxyphosphogluconate aldolase / (4S)-4-hydroxy-2-oxoglutarate aldolase: C3E99_12530.

Further reactions:
D-Fructose 1,6-bisphosphate <=> D-Glyceraldehyde 3-phosphate. D-Fructose 1,6-bisphosphate <=> Glycerone phosphate + D-Glyceraldehyde 3-phosphate (R01068, EC 4.1.2.13). Catalysed by fructose-bisphosphate aldolase, class I: C3E99_08155.
D-Ribose 5-phosphate <=> 5-Phospho-alpha-D-ribose 1-diphosphate. ATP + D-Ribose 5-phosphate <=> AMP + 5-Phospho-alpha-D-ribose 1-diphosphate (R01049, EC 2.7.6.1). Catalysed by ribose-phosphate pyrophosphokinase: C3E99_18150.
D-Fructose 1,6-bisphosphate => D-Fructose 6-phosphate. D-Fructose 1,6-bisphosphate + H2O <=> D-Fructose 6-phosphate + Orthophosphate (R00762, EC 3.1.3.11). Catalysed by fructose-1,6-bisphosphatase II / sedoheptulose-1,7-bisphosphatase: glpX (C3E99_16410).
alpha-D-Glucose 6-phosphate <=> beta-D-Fructose 6-phosphate (R02740, EC 5.3.1.9). Catalysed by glucose-6-phosphate isomerase: C3E99_09055.
D-Glucono-1,5-lactone => D-Gluconic acid. D-Glucono-1,5-lactone + H2O <=> D-Gluconic acid (R01519, EC 3.1.1.17). Catalysed by gluconolactonase: C3E99_11505, C3E99_12370.
alpha-D-Ribose 1-phosphate <=> D-Ribose 5-phosphate (R01057, EC 5.4.2.2). Catalysed by phosphoglucomutase: C3E99_17495.
D-Glucose => D-Glucono-1,5-lactone. D-Glucose + Ubiquinone <=> D-Glucono-1,5-lactone + Ubiquinol (R06620, EC 1.1.5.2). Catalysed by quinoprotein glucose dehydrogenase: C3E99_07220.

Modules complete in this genome:
PRPP biosynthesis, ribose-5P => PRPP (M00005)
Pentose phosphate pathway, non-oxidative phase, fructose-6P => ribose-5P (M00007)
